Carbohydrates and related molecules in an organism or community that the file does not name
Subsystem of SRR9274694.asm1 (Gibbons-Lab/2021_microbiome_course_data), a genome-scale metabolic model of an organism or community that the file does not name. It holds 11 reactions and 9 genes.
The model file names no subsystems; reactions are grouped by the subsystem or pathway that their identifiers have in BiGG, VMH, KEGG or MetaCyc, so a group may be only a fragment of its pathway.

1. Aldehyde dehydrogenase  aminoacetaldehyde  NAD
   Aminoacetaldehyde C2H5NO + H2O + NAD+ -> Glycine + 2 H+ + NADH  (cytosol)

2. Arabinose reductase, EC 1.1.1.2, 1.1.1.21
   L-Arabinose + H+ + NADPH <-> L Arabinitol + NADP+  (cytosol)
   Genes: k141_2781_2

3. Galactarate dehydratase, EC 4.2.1.42
   D Galactarate -> 5 Dehydro 4 deoxy D glucarate + H2O  (cytosol)
   Genes: k141_1626_37

4. 5 dehydro 4 deoxyglucarate dehydratase
   5 Dehydro 4 deoxy D glucarate + H+ -> 2 5 Dioxopentanoate + CO2 + H2O  (cytosol)

5. Glyoxalate carboligase, EC 4.1.1.47
   2 Glyoxylate + H+ -> 2 Hydroxy 3 oxopropanoate + CO2  (cytosol)
   Genes: k141_1635_20

6. 2 hydroxy 3 oxopropionate reductase  NAD, EC 1.1.1.60
   (R)-Glycerate + NAD+ <-> 2 Hydroxy 3 oxopropanoate + H+ + NADH  (cytosol)

7. Gluconokinase, EC 2.7.1.12
   ATP + D Gluconate <-> 6-Phospho-D-gluconate + ADP + H+  (cytosol)
   Genes: k141_346_19

8. Inositol catabolic reactions  lumped
   2-Inosose + ATP -> ADP + Dihydroxyacetone phosphate + 2 H+ + Malonate semialdehyde  (cytosol)
   Genes: k141_1144_29 and k141_1635_20 and k141_961_47

9. Alpha N arabinofuranosidase
   Alpha L Arabinan + 3 H2O -> 3 L-Arabinose  (extracellular space)
   Genes: k141_2813_84

10. B phosphoglucomutase, EC 5.4.2.6
   Beta D glucose 6 phosphate <-> Beta D Glucose 1 phosphate  (cytosol)
   Genes: k141_708_1

11. Succinate dehydrogenase
   FADH2 [cytosol] + 2 H+ [extracellular space] + Menaquinone 7 [cytosol] -> FAD [cytosol] + 2 H+ [cytosol] + Menaquinol 7 [cytosol]
   Genes: k141_2782_17